Brevundimonas-naejangsanensis (paromita98/RECONSTRUCTION-OF-GENOME-SCALE-METABOLIC-MODEL): detoxification of reactive carbonyls in chloroplasts
Organism: Brevundimonas naejangsanensis
29 reactions and 2 genes.

- NADP + Ethanol ⇌ H+ + NADPH + Acetaldehyde in the cytosol. Ethanol:NADP+ oxidoreductase (EC 1.1.1.2), encoded by NZ_CP032707_1_615038_616054.
- NAD + Glycerol ⇌ H+ + NADH + D-Glyceraldehyde in the cytosol. Glycerol:NAD+ oxidoreductase (EC 1.1.1.1), no gene assigned.
- NADP + Glycerol ⇌ H+ + NADPH + D-Glyceraldehyde in the cytosol. Glycerol:NADP+ oxidoreductase (EC 1.1.1.2), encoded by NZ_CP032707_1_615038_616054.
- NADP + Xylitol ⇌ H+ + NADPH + Xylose in the cytosol. Xylitol:NADP+ oxidoreductase (EC 1.1.1.21, 1.1.1.139), no gene assigned.
- NAD + L-Lyxitol ⇌ H+ + NADH + L-Arabinose in the cytosol. L-Arabitol:NAD+ 1-oxidoreductase (EC 1.1.1.21, 1.1.1.139), no gene assigned.
- NADP + L-Lyxitol ⇌ H+ + NADPH + L-Arabinose in the cytosol. L-Arabitol:NADP+ 1-oxidoreductase (EC 1.1.1.21, 1.1.1.139), no gene assigned.
- NADP + Sorbitol ⇌ H+ + D-Glucose + NADPH in the cytosol. D-Glucitol:NADP+ 1-oxidoreductase (EC 1.1.1.21, 1.1.1.139), no gene assigned.
- NADP + 1,2-Propanediol ⇌ H+ + NADPH + Lactaldehyde in the cytosol. Propane-1,2-diol:NAD+ 1-oxidoreductase (EC 1.1.1.55), encoded by NZ_CP032707_1_615035_616051.
- NAD + Lactaldehyde ⇌ H+ + NADH + 2-Oxopropanal in the cytosol. Lactaldehyde:NAD+ 1-oxidoreductase (EC 1.1.1.21, 1.1.1.139), no gene assigned.
- NAD + D-Lactaldehyde ⇌ H+ + NADH + 2-Oxopropanal in the cytosol. (R)-Lactaldehyde:NAD+ oxidoreductase (EC 1.1.1.21, 1.1.1.139), no gene assigned.
- NAD + L-Lactaldehyde ⇌ H+ + NADH + 2-Oxopropanal in the cytosol. Lactaldehyde:NAD+ 1-oxidoreductase (EC 1.1.1.21, 1.1.1.139), no gene assigned.
- NADP + Tryptophol ⇌ H+ + NADPH + Indoleacetaldehyde in the cytosol. indole-3-ethanol:NADP+ oxidoreductase (EC 1.1.1.2), encoded by NZ_CP032707_1_615038_616054.
- NADP + 6-Hydroxyhexanoate ⇌ H+ + NADPH + 6-Oxohexanoate in the cytosol. 6-Hydroxyhexanoate:NADP+ oxidoreductase (EC 1.1.1.2), encoded by NZ_CP032707_1_615038_616054.
- NAD + Alditol ⇌ H+ + NADH + Aldose in the cytosol. Alditol:NAD+ 1-oxidoreductase (EC 1.1.1.21, 1.1.1.139), no gene assigned.
- NADP + Alditol ⇌ H+ + NADPH + Aldose in the cytosol. Alditol:NADP+ 1-oxidoreductase (EC 1.1.1.21, 1.1.1.139), no gene assigned.
- H+ + NADH + Galactose ⇌ NAD + Dulcose in the cytosol. galactitol:NAD+ 1-oxidoreductase (EC 1.1.1.21, 1.1.1.139), no gene assigned.
- H+ + NADPH + Galactose ⇌ NADP + Dulcose in the cytosol. galactitol:NADP+ 1-oxidoreductase (EC 1.1.1.21, 1.1.1.139), no gene assigned.
- H+ + NADH + beta D-Galactose ⇌ NAD + Dulcose in the cytosol. galactitol:NAD+ 1-oxidoreductase (EC 1.1.1.21, 1.1.1.139), no gene assigned.
- H+ + NADH + alpha-D-Galactose ⇌ NAD + Dulcose in the cytosol. galactitol:NAD+ 1-oxidoreductase (EC 1.1.1.21, 1.1.1.139), no gene assigned.
- H+ + NADPH + beta D-Galactose ⇌ NADP + Dulcose in the cytosol. galactitol:NADP+ 1-oxidoreductase (EC 1.1.1.21, 1.1.1.139), no gene assigned.
- H+ + NADPH + alpha-D-Galactose ⇌ NADP + Dulcose in the cytosol. galactitol:NADP+ 1-oxidoreductase (EC 1.1.1.21, 1.1.1.139), no gene assigned.
- NADP + Xylitol ⇌ H+ + NADPH + alpha-D-Xylose in the cytosol. xylitol:NADP+ oxidoreductase (EC 1.1.1.21, 1.1.1.139), no gene assigned.
- NADP + Xylitol ⇌ H+ + NADPH + beta-D-Xylose in the cytosol. xylitol:NADP+ oxidoreductase (EC 1.1.1.21, 1.1.1.139), no gene assigned.
- NAD + L-Lyxitol ⇌ H+ + NADH + beta-L-Arabinose in the cytosol. L-Arabitol:NAD+ 1-oxidoreductase (EC 1.1.1.21, 1.1.1.139), no gene assigned.
- NADP + L-Lyxitol ⇌ H+ + NADPH + beta-L-Arabinose in the cytosol. L-Arabitol:NADP+ 1-oxidoreductase (EC 1.1.1.21, 1.1.1.139), no gene assigned.
- NAD + L-Lyxitol ⇌ H+ + NADH + alpha-L-Arabinose in the cytosol. L-Arabitol:NAD+ 1-oxidoreductase (EC 1.1.1.21, 1.1.1.139), no gene assigned.
- NADP + L-Lyxitol ⇌ H+ + NADPH + alpha-L-Arabinose in the cytosol. L-Arabitol:NADP+ 1-oxidoreductase (EC 1.1.1.21, 1.1.1.139), no gene assigned.
- NADP + (2S)-propane-1,2-diol ⇌ H+ + NADPH + L-Lactaldehyde in the cytosol. Propane-1,2-diol:NAD+ 1-oxidoreductase (EC 1.1.1.55), encoded by NZ_CP032707_1_615035_616051.
- NADP + (R)-1,2-Propanediol ⇌ H+ + NADPH + D-Lactaldehyde in the cytosol. Propane-1,2-diol:NAD+ 1-oxidoreductase (EC 1.1.1.21, 1.1.1.139), no gene assigned.